Catabacter (bioasp/seed2lp): Glycolysis / Gluconeogenesis
Organism: Christensenella hongkongensis
19 reactions and 39 genes.
The model file names no subsystems; reactions are grouped by the subsystem or pathway that their identifiers have in BiGG, VMH, KEGG or MetaCyc, so a group may be only a fragment of its pathway.

- Ethanol + Nicotinamide adenine dinucleotide phosphate <-> Acetaldehyde + H+ + Nicotinamide adenine dinucleotide phosphate - reduced in the cytosol. Alcohol dehydrogenase (ethanol, NADP) (EC 1.1.1.1, 1.1.1.184, 1.1.1.2), encoded by WP_046442832.1 or WP_046443381.1.
- D-Glycerate 2-phosphate <-> H2O + Phosphoenolpyruvate in the cytosol. Enolase (EC 4.2.1.11), encoded by WP_046444392.1.
- ADP + H+ + Phosphoenolpyruvate -> ATP + Pyruvate in the cytosol. Pyruvate kinase (EC 2.7.1.40), encoded by WP_046443198.1.
- L-Lactate + Nicotinamide adenine dinucleotide <-> H+ + Nicotinamide adenine dinucleotide - reduced + Pyruvate in the cytosol. L-lactate dehydrogenase (EC 1.1.1.27), encoded by WP_046444355.1.
- Coenzyme A + Nicotinamide adenine dinucleotide + Pyruvate -> Acetyl-CoA + CO2 + Nicotinamide adenine dinucleotide - reduced in the cytosol. Pyruvate dehydrogenase (EC 2.3.1.12), encoded by WP_046442904.1 and WP_046442905.1 and WP_046444070.1 and WP_046444071.1.
- ATP + D-Glucose -> ADP + D-Glucose 6-phosphate + H+ in the cytosol. Hexokinase (D-glucose:ATP) (EC 2.7.1.2), encoded by WP_046443766.1 or WP_046444154.1 or WP_082103599.1.
- D-Glucose 6-phosphate <-> D-Fructose 6-phosphate in the cytosol. Glucose-6-phosphate isomerase (EC 5.3.1.9), encoded by WP_046442180.1.
- ATP + D-Fructose 6-phosphate -> ADP + D-Fructose 1,6-bisphosphate + H+ in the cytosol. Phosphofructokinase (EC 2.7.1.11), encoded by WP_046442790.1 or WP_046443772.1.
- D-Fructose 1,6-bisphosphate <-> Dihydroxyacetone phosphate + Glyceraldehyde 3-phosphate in the cytosol. Fructose-bisphosphate aldolase (EC 4.1.2.13), encoded by WP_046442205.1 or WP_046442561.1 or WP_046444014.1 or WP_046444230.1 or WP_052740449.1.
- Dihydroxyacetone phosphate <-> Glyceraldehyde 3-phosphate in the cytosol. Triose-phosphate isomerase (EC 5.3.1.1), encoded by WP_046442806.1 or WP_046442807.1 or WP_046444756.1.
- Glyceraldehyde 3-phosphate + Nicotinamide adenine dinucleotide + Phosphate <-> 3-Phospho-D-glyceroyl phosphate + H+ + Nicotinamide adenine dinucleotide - reduced in the cytosol. Glyceraldehyde-3-phosphate dehydrogenase (EC 1.2.1.59), encoded by WP_046441880.1 or WP_046444232.1.
- 3-Phospho-D-glycerate + ATP <-> 3-Phospho-D-glyceroyl phosphate + ADP in the cytosol. Phosphoglycerate kinase (EC 2.7.2.3), encoded by WP_046442503.1 or WP_046442807.1 or WP_046443795.1.
- D-Fructose 1,6-bisphosphate + H2O -> D-Fructose 6-phosphate + Phosphate in the cytosol. Fructose-bisphosphatase (EC 3.1.3.11), encoded by WP_046443970.1.
- D-Glycerate 2-phosphate <-> 3-Phospho-D-glycerate in the cytosol. Phosphoglycerate mutase (EC 5.4.2.12), encoded by WP_046442551.1 or WP_046442805.1 or WP_046443448.1 or WP_082103489.1.
- Glycogen -> Branching glycogen in the cytosol. 1,4-alpha-glucan branching enzyme (glycogen -> bglycogen) (EC 2.4.1.18), encoded by WP_082103333.1.
- Branching glycogen + Phosphate -> D-Glucose 1-phosphate in the cytosol. Glycogen phosphorylase (EC 2.4.1.1), encoded by WP_046442172.1.
- ATP + D-Glucose 1-phosphate + H+ -> ADPglucose + Diphosphate in the cytosol. Glucose-1-phosphate adenylyltransferase (EC 2.7.7.27), encoded by WP_046442177.1 or WP_046442179.1 or WP_046443064.1 or WP_046443078.1.
- ADPglucose -> ADP + Glycogen + H+ in the cytosol. Glycogen synthase (ADPGlc) (EC 2.4.1.21), encoded by WP_046442176.1.
- Glycogen + Phosphate -> D-Glucose 1-phosphate in the cytosol. Glycogen phosphorylase, encoded by WP_046442172.1 or WP_082103333.1.

Genes: WP_046442832.1, WP_046443381.1, WP_046444392.1, WP_046442205.1, WP_046442561.1, WP_046444014.1, WP_046444230.1, WP_052740449.1, WP_046443970.1, WP_046441880.1, WP_046444232.1, WP_082103333.1, WP_046442172.1, WP_046442176.1, WP_046442177.1, WP_046442179.1, WP_046443064.1, WP_046443078.1, WP_046443766.1, WP_046444154.1, WP_082103599.1, WP_046444355.1, WP_046442904.1, WP_046442905.1, WP_046444070.1, WP_046444071.1, WP_046442790.1, WP_046443772.1, WP_046442180.1, WP_046442503.1, WP_046442807.1, WP_046443795.1, WP_046442551.1, WP_046442805.1, WP_046443448.1, WP_082103489.1, WP_046443198.1, WP_046442806.1, WP_046444756.1